One subsystem of AGORA 1.03 Roseburia intestinalis L1-82, a genome-scale metabolic model of Roseburia intestinalis L1-82: 3 reactions and 3 genes.

1. prephenate dehydrogenase, EC 1.3.1.12
   NAD+ + Prephenate → 3-(4-hydroxyphenyl)pyruvate + CO2 + NADH  (cytosol)
   Genes: 536231.5.peg.3758

2. Tyrosine Transaminase, EC 2.6.1.1, 2.6.1.5, 2.6.1.57
   2-Oxoglutarate + L-tyrosine ⇌ 3-(4-hydroxyphenyl)pyruvate + L-glutamate(1-)  (cytosol)
   Genes: 536231.5.peg.108 or 536231.5.peg.2803

3. PrephenateNADP+ oxidoreductase(decarboxylating), EC 1.3.1.13
   NADP+ + Prephenate → 3-(4-hydroxyphenyl)pyruvate + CO2 + NADPH  (cytosol)
   Genes: 536231.5.peg.3758

Subsystem: Tyrosine metabolism